One subsystem of Lactobacillus casei strain Z11 (Tjmoutinho/Lactobacillus), a genome-scale metabolic model of Lacticaseibacillus casei: 10 reactions and 8 genes.
The model file names no subsystems; reactions are grouped by the subsystem or pathway that their identifiers have in BiGG, VMH, KEGG or MetaCyc, so a group may be only a fragment of its pathway.

reaction | equation | compartment | EC | gene rule | PMID
ATP:L-glutamate 5-phosphotransferase | ATP + L-Glutamate ⇌ ADP + L-Glutamyl 5-phosphate | cytosol | 2.7.2.11 | 1582__SBML_DOTNSBML_DOT__peg_._2487 | -
L-glutamate-5-semialdehyde:NADP+ 5-oxidoreductase (phosphorylating) | NADPH + H+ + L-Glutamyl 5-phosphate → NADP + Phosphate + L-Glutamate5-semialdehyde | cytosol | 1.2.1.41 | 1582__SBML_DOTNSBML_DOT__peg_._2488 | -
L-glutamate 5-semialdehyde dehydratase (spontaneous) | L-Glutamate5-semialdehyde → H2O + H+ + 1-Pyrroline-5-carboxylate | cytosol | - | - | -
L-Proline:NADP+ 5-oxidoreductase | NADP + L-Proline ⇌ NADPH + 2 H+ + 1-Pyrroline-5-carboxylate | cytosol | 1.5.1.2 | 1582__SBML_DOTNSBML_DOT__peg_._1820 | -
L-Proline:NAD+ 5-oxidoreductase | NAD + L-Proline ⇌ NADH + 2 H+ + 1-Pyrroline-5-carboxylate | cytosol | 1.5.1.2 | 1582__SBML_DOTNSBML_DOT__peg_._1820 | -
L-ornithine carboxy-lyase (putrescine-forming) | Ornithine + H+ → CO2 + Putrescine | cytosol | 4.1.1.17 | 1582__SBML_DOTNSBML_DOT__peg_._1311 or 1582__SBML_DOTNSBML_DOT__peg_._2121 | -
gamma-glutamyl-gamma aminobutyric acid dehydrogenase | H2O + NADP + gamma-glutamyl-gamma-butyraldehyde → NADPH + 2 H+ + gamma-Glutamyl-GABA | cytosol | 1.2.1.- | 1582__SBML_DOTNSBML_DOT__peg_._2118 | -
L-ornithine ammonia-lyase (cyclizing; L-proline-forming) | Ornithine ⇌ NH3 + L-Proline | cytosol | 4.3.1.12 | 1582__SBML_DOTNSBML_DOT__peg_._576 | -
4-aminobutanal:NAD+ 1-oxidoreductase | H2O + NAD + 4-Aminobutanal → NADH + 2 H+ + GABA | cytosol | 1.2.1.-, 1.2.1.19, 1.2.1.3 | 1582__SBML_DOTNSBML_DOT__peg_._2118 or 1582__SBML_DOTNSBML_DOT__peg_._1463 | -
rxn05126 | H2O + NAD + gamma-glutamyl-gamma-butyraldehyde → NADH + 2 H+ + gamma-Glutamyl-GABA | cytosol | 1.2.1.- | 1582__SBML_DOTNSBML_DOT__peg_._2118 | -

Genes: 1582__SBML_DOTNSBML_DOT__peg_._2487, 1582__SBML_DOTNSBML_DOT__peg_._1311, 1582__SBML_DOTNSBML_DOT__peg_._2121, 1582__SBML_DOTNSBML_DOT__peg_._2118, 1582__SBML_DOTNSBML_DOT__peg_._576, 1582__SBML_DOTNSBML_DOT__peg_._1820, 1582__SBML_DOTNSBML_DOT__peg_._1463, 1582__SBML_DOTNSBML_DOT__peg_._2488

Subsystem: Arginine and proline metabolism